Glycolysis / Gluconeogenesis in an organism or community that the file does not name
Subsystem of P2_B6 (Mvgnu/glyclact), a genome-scale metabolic model of an organism or community that the file does not name. It holds 23 reactions and 44 genes.
The model file names no subsystems; reactions are grouped by the subsystem or pathway that their identifiers have in BiGG, VMH, KEGG or MetaCyc, so a group may be only a fragment of its pathway.

- Ethanol + Nicotinamide adenine dinucleotide phosphate <=> Acetaldehyde + H+ + Nicotinamide adenine dinucleotide phosphate - reduced in the cytosol. Alcohol dehydrogenase (ethanol, NADP) (EC 1.1.1.1, 1.1.1.184, 1.1.1.2, 1.1.1.21, 1.1.1.71), encoded by PPNIJLAK_02591 or PPNIJLAK_02856.
- D-Glycerate 2-phosphate <=> H2O + Phosphoenolpyruvate in the cytosol. Enolase (EC 4.2.1.11), encoded by PPNIJLAK_01518.
- ADP + H+ + Phosphoenolpyruvate => ATP + Pyruvate in the cytosol. Pyruvate kinase (EC 2.7.1.40), encoded by PPNIJLAK_02983.
- L-Lactate + Nicotinamide adenine dinucleotide <=> H+ + Nicotinamide adenine dinucleotide - reduced + Pyruvate in the cytosol. L-lactate dehydrogenase (EC 1.1.1.27), encoded by PPNIJLAK_02439.
- Coenzyme A + Nicotinamide adenine dinucleotide + Pyruvate => Acetyl-CoA + CO2 + Nicotinamide adenine dinucleotide - reduced in the cytosol. Pyruvate dehydrogenase (EC 1.2.1.51, 1.2.4.1, 1.8.1.4, 2.3.1.12), encoded by PPNIJLAK_00074 or PPNIJLAK_00207 or (PPNIJLAK_00074 and PPNIJLAK_00207) or (PPNIJLAK_03099 and PPNIJLAK_03647) or (PPNIJLAK_00706 and PPNIJLAK_03099 and PPNIJLAK_03647).
- D-Glucose 1-phosphate + H2O => D-Glucose + Phosphate in the cytosol. Glucose-1-phosphatase (EC 3.1.3.10), encoded by PPNIJLAK_00185 or PPNIJLAK_00427 or PPNIJLAK_02314.
- D-Glucose (glc__bD_c) <=> D-Glucose (glc__D_c) in the cytosol. Aldose 1-epimerase (glucose), encoded by PPNIJLAK_03118.
- ATP + D-Glucose => ADP + D-Glucose 6-phosphate + H+ in the cytosol. Hexokinase (D-glucose:ATP) (EC 2.7.1.1, 2.7.1.2), encoded by PPNIJLAK_00781 or PPNIJLAK_00787 or PPNIJLAK_01422 or PPNIJLAK_01991 or PPNIJLAK_02293 or PPNIJLAK_02630 or PPNIJLAK_03109 or PPNIJLAK_03594.
- D-Glucose 6-phosphate + H2O => D-Glucose + Phosphate in the cytosol. Glucose-6-phosphate phosphatase (EC 3.1.3.58, 3.1.3.9), encoded by PPNIJLAK_00427 or PPNIJLAK_03109.
- D-Glucose 6-phosphate <=> D-Fructose 6-phosphate in the cytosol. Glucose-6-phosphate isomerase (EC 5.3.1.9), encoded by PPNIJLAK_02733.
- Beta D glucose 6 phosphate <=> D-Fructose 6-phosphate in the cytosol. Glucose 6 phosphate isomerase (EC 5.3.1.9), encoded by PPNIJLAK_02733.
- ATP + D-Fructose 6-phosphate => ADP + D-Fructose 1,6-bisphosphate + H+ in the cytosol. Phosphofructokinase (EC 2.7.1.11), encoded by PPNIJLAK_00565 or (PPNIJLAK_00106 and PPNIJLAK_02294).
- D-Fructose 1,6-bisphosphate <=> Dihydroxyacetone phosphate + Glyceraldehyde 3-phosphate in the cytosol. Fructose-bisphosphate aldolase (EC 4.1.2.13), encoded by PPNIJLAK_00419 or PPNIJLAK_01555 or PPNIJLAK_02295.
- Dihydroxyacetone phosphate <=> Glyceraldehyde 3-phosphate in the cytosol. Triose-phosphate isomerase (EC 5.3.1.1), encoded by PPNIJLAK_00984 or PPNIJLAK_02739 or PPNIJLAK_02740.
- Glyceraldehyde 3-phosphate + Nicotinamide adenine dinucleotide + Phosphate <=> 3-Phospho-D-glyceroyl phosphate + H+ + Nicotinamide adenine dinucleotide - reduced in the cytosol. Glyceraldehyde-3-phosphate dehydrogenase (EC 1.2.1.12, 1.2.1.59), encoded by PPNIJLAK_02741.
- 3-Phospho-D-glycerate + ATP <=> 3-Phospho-D-glyceroyl phosphate + ADP in the cytosol. Phosphoglycerate kinase (EC 2.7.2.3), encoded by PPNIJLAK_02740.
- D-Fructose 1,6-bisphosphate + H2O => D-Fructose 6-phosphate + Phosphate in the cytosol. Fructose-bisphosphatase (EC 3.1.3.11), encoded by PPNIJLAK_00064 or PPNIJLAK_01556 or PPNIJLAK_01557 or PPNIJLAK_02314.
- Dihydrolipolprotein H2S2X + Nicotinamide adenine dinucleotide => H+ + Lipoylprotein S2X + Nicotinamide adenine dinucleotide - reduced in the cytosol. Glycine-cleavage complex (EC 1.8.1.4), encoded by PPNIJLAK_00207 or PPNIJLAK_00355.
- ATP + D-Glucose 1-phosphate + H+ => ADPglucose + Diphosphate in the cytosol. Glucose-1-phosphate adenylyltransferase (EC 2.7.7.27), encoded by PPNIJLAK_01428 or PPNIJLAK_02715.
- GTP + Oxaloacetate => CO2 + GDP + Phosphoenolpyruvate in the cytosol. Phosphoenolpyruvate carboxykinase (GTP) (EC 4.1.1.32), encoded by PPNIJLAK_00395.
- D-Glycerate 2-phosphate <=> 3-Phospho-D-glycerate in the cytosol. Phosphoglycerate mutase (EC 5.4.2.1, 5.4.2.11, 5.4.2.12), encoded by PPNIJLAK_00064 or PPNIJLAK_02012 or PPNIJLAK_02981 or PPNIJLAK_03499.
- Glycogen C6H10O5 => Branching glycogen in the cytosol. 1,4-alpha-glucan branching enzyme (glycogen -> bglycogen) (EC 2.4.1.18), no gene assigned.
- Branching glycogen => Glycogen C6H10O5 in the cytosol. Glycogen debranching enzyme (bglycogen -> glycogen) (EC 2.4.1.18), encoded by PPNIJLAK_01825.